One subsystem of Path2Models BMID000000140445, a genome-scale metabolic model of Puniceispirillum marinum (strain IMCC1322): 21 reactions and 26 genes.
The model assigns no subsystems; reactions are grouped by the KEGG pathway of their KEGG reaction, so a group may be only a fragment of its pathway. Arrows are two-way because the pipeline did not curate directions.

1. Acetyl-CoA:acetyl-CoA C-acetyltransferase, EC 2.3.1.16, 2.3.1.9
   CoA + acetoacetyl-CoA(4-) <=> 2 acetyl-CoA(4-)  (intracellular)
   Genes: SAR116_0063

2. 1-Deoxy-D-xylulose-5-phosphate pyruvate-lyase (carboxylating), EC 2.2.1.7
   H(+) + pyruvate + D-glyceraldehyde 3-phosphate <=> CO(2) + 1-deoxy-D-xylulose 5-phosphate(2-)  (intracellular)
   Genes: SAR116_1065 or MetaCyc_GI1I_833_MONOMER or MetaCyc_GI1I_1080_MONOMER

3. ATP:(R)-5-diphosphomevalonate carboxy-lyase (adding ATP; isopentenyl-diphosphate-forming), EC 4.1.1.33
   H(+) + CO(2) + ADP + Isopentenyl diphosphate + phosphate <=> ATP + (R)-Mevalonate-5-diphosphate  (intracellular)
   Genes: MetaCyc_GI1I_2110_MONOMER

4. ATP:(R)-5-phosphomevalonate phosphotransferase, EC 2.7.4.2
   (R)-Mevalonate-5-diphosphate + ADP <=> H(+) + ATP + (R)-5-phosphonatomevalonate(3-)  (intracellular)

5. ATP:(R)-mevalonate 5-phosphotransferase, EC 2.7.1.36
   H(+) + (R)-5-phosphonatomevalonate(3-) + ADP <=> ATP + (R)-mevalonate  (intracellular)
   Genes: MetaCyc_GI1I_1210_MONOMER

6. (R)-Mevalonate:NADP+ oxidoreductase (CoA acylating), EC 1.1.1.34
   2 H(+) + (3S)-3-hydroxy-3-methylglutaryl-CoA(5-) + 2 NADPH <=> CoA + (R)-mevalonate + 2 NADP(+)  (intracellular)

7. 1-Deoxy-D-xylulose-5-phosphate isomeroreductase, EC 1.1.1.267
   H(+) + NADPH + 1-deoxy-D-xylulose 5-phosphate(2-) <=> 2-C-methyl-D-erythritol 4-phosphate(2-) + NADP(+)  (intracellular)
   Genes: SAR116_0513 or MetaCyc_GI1I_525_MONOMER

8. CTP: 2-C-Methyl-D-erythritol 4-phosphate cytidylyltransferase, EC 2.7.7.60
   H(+) + diphosphate(3-) + 4-CDP-2-C-methyl-D-erythritol(2-) <=> H(+) + 2-C-methyl-D-erythritol 4-phosphate(2-) + CTP(3-)  (intracellular)
   Genes: SAR116_0213 or MetaCyc_GI1I_26_MONOMER or MetaCyc_GI1I_219_MONOMER

9. dimethyallyl diphosphate:NADP+ oxidoreductase, EC 1.17.1.2
   Dimethylallyl diphosphate + H2O + NADP(+) <=> H(+) + NADPH + 1-hydroxy-2-methyl-2-(E)-butenyl 4-diphosphate  (intracellular)
   Genes: SAR116_1106 or MetaCyc_GI1I_1121_MONOMER

10. (E)-4-hydroxy-3-methylbut-2-en-1-yl-diphosphate:oxidized ferredoxin oxidoreductase (hydrating), EC 1.17.7.1
   H(+) + 2-C-methyl-D-erythritol 2,4-cyclic diphosphate(2-) + 2 reduced ferredoxin <=> 2 oxidized ferredoxin + H2O + 1-hydroxy-2-methyl-2-(E)-butenyl 4-diphosphate  (intracellular)
   Genes: SAR116_1929 or MetaCyc_GI1I_1953_MONOMER

11. R08210, EC 1.17.1.2
   Dimethylallyl diphosphate + H2O + NAD(+) <=> H(+) + NADH(2-) + 1-hydroxy-2-methyl-2-(E)-butenyl 4-diphosphate  (intracellular)
   Genes: SAR116_1106

12. isopentenyl-diphosphate:NAD(P)+ oxidoreductase, EC 1.17.1.2
   H2O + NADP(+) + Isopentenyl diphosphate <=> H(+) + NADPH + 1-hydroxy-2-methyl-2-(E)-butenyl 4-diphosphate  (intracellular)
   Genes: SAR116_1106 or MetaCyc_GI1I_1121_MONOMER

13. isopentenyl-diphosphate:NAD+ oxidoreductase, EC 1.17.1.2
   H2O + NAD(+) + Isopentenyl diphosphate <=> H(+) + NADH(2-) + 1-hydroxy-2-methyl-2-(E)-butenyl 4-diphosphate  (intracellular)
   Genes: SAR116_1106

14. ATP:4-(Cytidine 5'-diphospho)-2-C-methyl-D-erythritol 2-phosphotransferase, EC 2.7.1.148
   H(+) + 4-CDP-2-C-methyl-D-erythritol 2-phosphate + ADP <=> 4-CDP-2-C-methyl-D-erythritol(2-) + ATP  (intracellular)
   Genes: SAR116_1660 or MetaCyc_GI1I_1683_MONOMER

15. 2-Phospho-4-(cytidine 5'-diphospho)-2-C-methyl-D-erythritol CMP-lyase (cyclizing), EC 4.6.1.12
   4-CDP-2-C-methyl-D-erythritol 2-phosphate <=> 2-C-methyl-D-erythritol 2,4-cyclic diphosphate(2-) + CMP  (intracellular)
   Genes: SAR116_0213 or MetaCyc_GI1I_219_MONOMER

16. Isopentenyl-diphosphate delta3-delta2-isomerase, EC 5.3.3.2
   Dimethylallyl diphosphate <=> Isopentenyl diphosphate  (intracellular)
   Genes: SAR116_2132 or MetaCyc_GI1I_2161_MONOMER

17. GPPSYN-RXN, EC 2.5.1.1, 2.5.1.10, 2.5.1.29
   Dimethylallyl diphosphate + Isopentenyl diphosphate <=> Geranyl diphosphate + diphosphate(3-)  (intracellular)
   Genes: SAR116_1066 or MetaCyc_GI1I_1081_MONOMER

18. Geranyl-diphosphate:isopentenyl-diphosphate geranyltrans-transferase, EC 2.5.1.1, 2.5.1.10, 2.5.1.29
   Geranyl diphosphate + Isopentenyl diphosphate <=> diphosphate(3-) + Farnesyl diphosphate  (intracellular)
   Genes: SAR116_1066

19. (2E,6E)-farnesyl-diphosphate:isopentenyl-diphosphate cistransferase (adding 8 isopentenyl units), EC 2.5.1.31
   Farnesyl diphosphate + 8 Isopentenyl diphosphate <=> 8 diphosphate(3-) + Undecaprenyl diphosphate  (intracellular)
   Genes: SAR116_0515 or MetaCyc_GI1I_527_MONOMER

20. (2E,6E)-farnesyl-diphosphate:isopentenyl-diphosphate farnesyltranstransferase (adding 5 isopentenyl units), EC 2.5.1.90
   Farnesyl diphosphate + 5 Isopentenyl diphosphate <=> 5 diphosphate(3-) + all-trans-Octaprenyl diphosphate  (intracellular)
   Genes: SAR116_2127 or SAR116_2270

21. (2E,6E)-farnesyl-diphosphate:isopentenyl-diphosphate farnesyltranstransferase (adding 7 isopentenyl units), EC 2.5.1.91
   H(+) + Farnesyl diphosphate + 7 Isopentenyl diphosphate <=> 7 diphosphate(3-) + all-trans-decaprenyl diphosphate  (intracellular)
   Genes: MetaCyc_GI1I_2300_MONOMER

Subsystem: Terpenoid backbone biosynthesis